A KEGG organism pathway
Organism: Campylobacter coli 15-537360 (Prokaryotes > Bacteria > Campylobacterota > Campylobacter)
Derived from the reference map by orthology, which does not show that the pathway is active here.

[Reactions]
- 5-Oxoproline => L-Glutamate. ATP + 5-Oxoproline + 2 H2O <=> ADP + Orthophosphate + L-Glutamate (R00251, EC 3.5.2.9). Catalysed by 5-oxoprolinase (ATP-hydrolysing) subunit A: pxpA (N149_1486).
- Cys-Gly => Glycine + L-Cysteine. Cys-Gly + H2O <=> L-Cysteine + Glycine (R00899, EC 3.4.11.1, 3.4.13.-). Catalysed by leucyl aminopeptidase: N149_0902; dipeptidase D: N149_0917.
- R-S-Cysteinylglycine => S-Substituted L-cysteine + Glycine. R-S-Cysteinylglycine + H2O <=> S-Substituted L-cysteine + Glycine (R04951, EC 3.4.11.1, 3.4.13.-). Catalysed by leucyl aminopeptidase: N149_0902; dipeptidase D: N149_0917.
- NADP+ => NADPH. Isocitrate + NADP+ <=> 2-Oxoglutarate + CO2 + NADPH + H+ (R00267, EC 1.1.1.42). Catalysed by isocitrate dehydrogenase: N149_0520.

[Other genes on the map]
- [EC:3.4.13.-]

This pathway is Glutathione metabolism - Campylobacter coli 15-537360.
KEGG pathway ccq00480
Class: Metabolism > Metabolism of other amino acids
